Drug metabolism - other enzymes in Gardnerella vaginalis
Subsystem of 2702.491 (emmamglass/bacterialvaginosis_interactions), a genome-scale metabolic model of Gardnerella vaginalis. It holds 6 reactions and 6 genes.
The model file names no subsystems; reactions are grouped by the subsystem or pathway that their identifiers have in BiGG, VMH, KEGG or MetaCyc, so a group may be only a fragment of its pathway.
The model names genes by KEGG entries, such as gva:HMPREF0424_1133. These are probably homologs, not this organism's own genes.

1. 6-Methylthiopurine 5'-Monophosphate Ribonucleotide:Diphosphate Phospho-D-Ribosyltransferase, EC 2.4.2.8
   6-Methylmercaptopurine + PRPP <-> 6-Methylthioinosine-5'-monophosphate + PPi + H+  (cytosol)
   Genes: gva:HMPREF0424_1133

2. 6-Thioinosine 5'-Monophosphate:Diphosphate Phospho-D-Ribosyltransferase, EC 2.4.2.8
   Mercaptopurine + PRPP <-> 6-Thioinosine 5'-monophosphate + PPi + H+  (cytosol)
   Genes: gva:HMPREF0424_1133

3. 6-thioinosine 5'-monophosphate:NAD+ oxidoreductase, EC 1.1.1.205
   6-Thioinosine 5'-monophosphate + H2O + NAD <-> 6-Thioxanthine 5'-monophosphate + NADH + H+  (cytosol)
   Genes: bed:BTURN675_524 or gva:HMPREF0424_0814 or gvg:HMPREF0421_20943

4. 6-Thioxanthine 5'-Monophosphate:L-Glutamine Amido-Ligase (Amp-Forming), EC 6.3.5.2
   H2O + ATP + L-Glutamine + 6-Thioxanthine 5'-monophosphate <-> 6-Thioguanosine monophosphate + PPi + AMP + L-Glutamate + 3 H+  (cytosol)
   Genes: gva:HMPREF0424_0626

5. 6-Thioguanosine Monophosphate:Diphosphate Phospho-D-Ribosyltransferase, EC 2.4.2.8
   Thioguanine + PRPP <-> 6-Thioguanosine monophosphate + PPi + H+  (cytosol)
   Genes: gva:HMPREF0424_1133

6. 5-fluorouridine:phosphate alpha-D-ribosyltransferase, EC 2.4.2.3
   5-FU + Ribose 1-phosphate -> 5-Fluorouridine + Phosphate  (cytosol)
   Genes: atm:ANT_25940

Genes: bed:BTURN675_524, gva:HMPREF0424_0814, gvg:HMPREF0421_20943, gva:HMPREF0424_1133, gva:HMPREF0424_0626, atm:ANT_25940